One subsystem of AGORA 1.03 Enterobacter hormaechei YT2, a genome-scale metabolic model of Enterobacter hormaechei YT2: 13 reactions and 14 genes.

1. ATP:Pantothenate 4-Phosphotransferase
   ATP + pantetheine <=> ADP + H+ + Pantetheine 4-phosphate  (cytosol)
   Genes: g.25881.CDS.2407

2. Phosphopantetheine Adenylyltransferase (Ec 2.7.7.3)
   ATP + H+ + Pantetheine 4-phosphate => Dephospho-CoA + Diphosphate  (cytosol)
   Genes: 1259823.3.peg.3844

3. Dephospho Coenzyme A Kinase, EC 2.7.1.24
   ATP + Dephospho-CoA => ADP + CoA + H+  (cytosol)
   Genes: 1259823.3.peg.2178

4. 2 dehydropantoate formaldehyde lyase 3 methyl 2 oxobutanoate forming
   2-Dehydropantoate <=> 3-methyl-2-oxobutanoate + formaldehyde  (cytosol)
   Genes: g.25881.CDS.2226

5. 3-methyl-2-oxobutanoate hydroxymethyltransferase, EC 2.1.2.11
   3-methyl-2-oxobutanoate + H2O + 5,10-Methylenetetrahydrofolate => 2-Dehydropantoate + 5,6,7,8-Tetrahydrofolate  (cytosol)
   Genes: 1259823.3.peg.2139

6. 2 dehydropantoate 2 reductase
   2-Dehydropantoate + H+ + NADPH <=> NADP+ + (R)-Pantoate  (cytosol)
   Genes: 1259823.3.peg.1812 or 1259823.3.peg.1815 or 1259823.3.peg.1952

7. pantothenate synthase, EC 6.3.2.1
   beta-alanine + ATP + (R)-Pantoate => AMP + H+ + (R)-Pantothenate + Diphosphate  (cytosol)
   Genes: 1259823.3.peg.2140

8. Pantothenate Kinase, EC 2.7.1.33
   ATP + (R)-Pantothenate => D-4-Phosphopantothenate + ADP + H+  (cytosol)
   Genes: 1259823.3.peg.2684

9. Phosphopantothenate-Cysteine Ligase, EC 6.3.2, 6.3.2.5
   D-4-Phosphopantothenate + ATP + L-cysteine => N-((R)-4-Phosphopantothenoyl)-L-cysteine + AMP + H+ + Diphosphate  (cytosol)
   Genes: 1259823.3.peg.3849

10. Phosphopantothenoylcysteine Decarboxylase, EC 4.1.1.36
   N-((R)-4-Phosphopantothenoyl)-L-cysteine + H+ => CO2 + Pantetheine 4-phosphate  (cytosol)
   Genes: 1259823.3.peg.3849

11. (R)-4-Phosphopantothenate:L-Cysteine Ligase Ec:6.3.2.5
   D-4-Phosphopantothenate + CTP + L-cysteine => N-((R)-4-Phosphopantothenoyl)-L-cysteine + CMP + H+ + Diphosphate  (cytosol)
   Genes: g.25881.CDS.3259

12. acyl-carrier protein synthase, EC 2.7.8.7
   apoprotein + CoA => acyl carrier protein + H+ + adenosine 3,5-bismonophosphate(4-)  (cytosol)
   Genes: g.25881.CDS.183

13. [acyl-carrier-protein] phosphodiesterase, EC 3.1.4.14
   acyl carrier protein + H2O => apoprotein + H+ + Pantetheine 4-phosphate  (cytosol)
   Genes: g.25881.CDS.2112

Genes: g.25881.CDS.2226, g.25881.CDS.183, g.25881.CDS.2112, 1259823.3.peg.2178, 1259823.3.peg.1812, 1259823.3.peg.1815, 1259823.3.peg.1952, 1259823.3.peg.2139, 1259823.3.peg.2140, 1259823.3.peg.2684, 1259823.3.peg.3849, 1259823.3.peg.3844, g.25881.CDS.2407, g.25881.CDS.3259

Subsystem: CoA synthesis